Limonene and pinene degradation in Sphingomonas sp. Leaf34
Subsystem of Sphingomonas_sp__Leaf34_SEED_model (roschlec/phdproject), a genome-scale metabolic model of Sphingomonas sp. Leaf34. It holds 3 reactions and 2 genes.
The model file names no subsystems; reactions are grouped by the subsystem or pathway that their identifiers have in BiGG, VMH, KEGG or MetaCyc, so a group may be only a fragment of its pathway.

- H2O + NAD + trans-2-Methyl-5-isopropylhexa-2,5-dienal <=> NADH + 2 H+ + trans-2-Methyl-5-isopropylhexa-2,5-dienoic acid in the cytosol_0. trans-2-Methyl-5-isopropylhexa-2,5-dienal dehydrogenase (EC 1.2.1.-), encoded by fig|1736216.4.peg.1790.
- H2O + NAD + cis-2-Methyl-5-isopropylhexa-2,5-dienal <=> NADH + 2 H+ + cis-2-Methyl-5-isopropylhexa-2,5-dienoic acid in the cytosol_0. cis-2-Methyl-5-isopropylhexa-2,5-dienal dehydrogenase (EC 1.2.1.-), encoded by fig|1736216.4.peg.1790.
- H2O + 3-Isopropylbut-3-enoyl-CoA <=> CoA + 2 H+ + 3-Isopropylbut-3-enoic acid in the cytosol_0. 3-Isopropylbut-3-enoyl-CoA thioesterase (EC 3.1.2.-), encoded by fig|1736216.4.peg.2317.

Genes: fig|1736216.4.peg.1790, fig|1736216.4.peg.2317